One subsystem of GCA_002925905.1 (dienerlab/2026_strain_course), a genome-scale metabolic model of an organism or community that the file does not name: 3 reactions and 1 gene.

reaction | equation | compartment | EC | gene rule | PMID
Formate:tetrahydrofolate ligase (ADP-forming) | ATP + Formate + Tetrahydrofolate => Phosphate + ADP + 10-Formyltetrahydrofolate | cytosol | 6.3.4.3 | - | -
5,10-Methenyltetrahydrofolate 5-hydrolase(decyclizing) | H2O + 5-10-Methenyltetrahydrofolate <=> H+ + 10-Formyltetrahydrofolate | cytosol | 3.5.4.9 | PRDB01000010_1_186 | -
5,10-methylenetetrahydrofolate:NADP+ oxidoreductase | NADP + 5-10-Methylenetetrahydrofolate <=> NADPH + 5-10-Methenyltetrahydrofolate | cytosol | 1.5.1.5 | PRDB01000010_1_186 | -

Subsystem: formate assimilation into 5,10-methylenetetrahydrofolate